Path2Models BMID000000142598: Porphyrin and chlorophyll metabolism
Organism: Streptococcus pneumoniae SPN034156
4 reactions and 3 genes.
The model assigns no subsystems; reactions are grouped by the KEGG pathway of their KEGG reaction, so a group may be only a fragment of its pathway. Arrows are two-way because the pipeline did not curate directions.

- 2 H(+) + heme b ⇌ Fe(2+) + Protoporphyrin in the intracellular. protoheme ferro-lyase (protoporphyrin-forming) (EC 4.99.1.1), encoded by SPN034156_19530. KEGG R00310.
- ATP + L-glutamate + tRNA(Glu) ⇌ diphosphate(3-) + AMP + L-glutamyl-tRNA(Glu) in the intracellular. L-glutamate:tRNA(Glu) ligase (AMP-forming) (EC 6.1.1.17, 6.1.1.24), encoded by SPN034156_09060. KEGG R05578.
- 2 CO(2) + 2 5'-deoxyadenosine + protoporphyrinogen(2-) + 2 L-methionine zwitterion ⇌ 2 S-adenosyl-L-methionine + coproporphyrinogen III(4-) in the intracellular. coproporphyrinogen-III:S-adenosyl-L-methionine oxidoreductase(decarboxylating) (EC 1.3.99.22), encoded by SPN034156_03270. KEGG R06895.
- 2 H(+) + dioxygen + coproporphyrinogen III(4-) ⇌ 2 CO(2) + 2 H2O + protoporphyrinogen(2-) in the intracellular. Coproporphyrinogen:oxygen oxidoreductase(decarboxylating) (EC 1.3.3.3), encoded by SPN034156_03270. KEGG R03220.